One subsystem of Path2Models BMID000000142697, a genome-scale metabolic model of Xanthomonas oryzae pv. oryzicola BLS256: 35 reactions and 38 genes.
The model assigns no subsystems; reactions are grouped by the KEGG pathway of their KEGG reaction, so a group may be only a fragment of its pathway. Arrows are two-way because the pipeline did not curate directions.

- CoA + acetoacetyl-CoA(4-) <=> 2 acetyl-CoA(4-) in the intracellular. Acetyl-CoA:acetyl-CoA C-acetyltransferase (EC 2.3.1.16, 2.3.1.9), encoded by XOC_0306 or XOC_3155.
- dihydrolipoylprotein + acetyl-CoA(4-) <=> CoA + [Dihydrolipoyllysine-residue acetyltransferase] S-acetyldihydrolipoyllysine in the intracellular. acetyl-CoA:enzyme N6-(dihydrolipoyl)lysine S-acetyltransferase (EC 2.3.1.12), encoded by XOC_0489 or XOC_3927 or XOC_0491 or XOC_0492 or XOC_1751 or XOC_3925 or XOC_4044.
- H(+) + [Dihydrolipoyllysine-residue acetyltransferase] S-acetyldihydrolipoyllysine + Thiamine diphosphate <=> 2-Hydroxyethyl-ThPP + Enzyme N6-(lipoyl)lysine in the intracellular. R03270 (EC 1.2.4.1), encoded by XOC_0491 or XOC_0492 or XOC_4044 or XOC_0489 or XOC_1751 or XOC_3925 or XOC_3927.
- H(+) + H(+) + pyruvate + Thiamine diphosphate <=> CO(2) + 2-Hydroxyethyl-ThPP in the intracellular. pyruvate:thiamin diphosphate acetaldehydetransferase (decarboxylating) (EC 1.2.4.1, 2.2.1.6, 4.1.1.1), encoded by XOC_0491 or XOC_0492 or XOC_4044 or XOC_3714 or XOC_3715 or XOC_0489 or XOC_1751 or XOC_3925 or XOC_3927.
- H(+) + oxaloacetate + phosphate <=> CO(2) + H2O + phosphoenolpyruvate in the intracellular. phosphate:oxaloacetate carboxy-lyase (adding phosphate;phosphoenolpyruvate-forming) (EC 4.1.1.31), encoded by XOC_0872.
- CO(2) + pyruvate + NADPH <=> NADP(+) + (S)-malate in the intracellular. (S)-Malate:NADP+ oxidoreductase(oxaloacetate-decarboxylating) (EC 1.1.1.38, 1.1.1.39, 1.1.1.40, 4.1.1.3), encoded by XOC_3735.
- H2O + fumarate(2-) <=> (S)-malate in the intracellular. (S)-malate hydro-lyase (fumarate-forming) (EC 4.2.1.2), encoded by XOC_1763 or XOC_3019.
- H(+) + NADH(2-) + oxaloacetate <=> NAD(+) + (S)-malate in the intracellular. (S)-malate:NAD+ oxidoreductase (EC 1.1.1.299, 1.1.1.37, 1.1.1.38), encoded by XOC_1069.
- NAD(+) + (S)-malate <=> NADH(2-) + CO(2) + pyruvate in the intracellular. (S)-malate:NAD+ oxidoreductase (decarboxylating) (EC 1.1.1.38, 1.1.1.39, 1.1.1.40, 4.1.1.3), encoded by XOC_3735.
- H2O + pyruvate + Ubiquinone <=> CO(2) + acetate + Ubiquinol in the intracellular. pyruvate:ubiquinone oxidoreductase (EC 1.2.5.1), encoded by XOC_0320.
- H2O + acetaldehyde + NAD(+) <=> 2 H(+) + NADH(2-) + acetate in the intracellular. Acetaldehyde:NAD+ oxidoreductase (EC 1.17.1.4, 1.2.1.18, 1.2.1.19, 1.2.1.21, 1.2.1.22, 1.2.1.24, 1.2.1.28, 1.2.1.3, 1.2.1.31, 1.2.1.32, 1.2.1.36, 1.2.1.39, 1.2.1.41, 1.2.1.46, 1.2.1.47, 1.2.1.48, 1.2.1.5, 1.2.1.69, 1.2.1.8, 1.5.1.12), encoded by XOC_2193.
- H(+) + acetate + ATP <=> diphosphate(3-) + acetyl AMP in the intracellular. ATP:acetate adenylyltransferase (EC 6.2.1.1), encoded by XOC_0366.
- H(+) + AMP + acetyl-CoA(4-) <=> CoA + acetyl AMP in the intracellular. acetyl adenylate:CoA acetyltransferase (EC 6.2.1.1), encoded by XOC_0366.
- H2O + NADP(+) + acetaldehyde <=> 2 H(+) + acetate + NADPH in the intracellular. Acetaldehyde:NADP+ oxidoreductase (EC 1.2.1.3, 1.2.1.4, 1.2.1.5), encoded by XOC_2193.
- H2O + acetyl phosphate(2-) <=> H(+) + acetate + phosphate in the intracellular. Acetyl phosphate phosphohydrolase (EC 3.6.1.7), encoded by XOC_0992.
- CoA + acetate + ATP <=> acetyl-CoA(4-) + ADP + phosphate in the intracellular. Acetate:CoA ligase (ADP-forming) (EC 6.2.1.13), encoded by XOC_0366.
- H2O + acetyl-CoA(4-) + 3-methyl-2-oxobutanoate <=> H(+) + CoA + (2S)-2-isopropylmalate(2-) in the intracellular. acetyl-CoA:3-methyl-2-oxobutanoate C-acetyltransferase (thioester-hydrolysing, carboxymethyl-forming) (EC 2.3.3.13, 4.1.3.12), encoded by XOC_3717.
- H(+) + malonyl-CoA(5-) + ADP + phosphate <=> acetyl-CoA(4-) + ATP + bicarbonate in the intracellular. Acetyl-CoA:carbon-dioxide ligase (ADP-forming) (EC 6.4.1.2), encoded by XOC_2949 or XOC_3086 or XOC_4157 or XOC_4159.
- CoA + pyruvate <=> acetyl-CoA(4-) + formate in the intracellular. Acetyl-CoA:formate C-acetyltransferase (EC 1.97.1.4, 2.3.1.54), encoded by XOC_0489 or XOC_0491 or XOC_0492 or XOC_1751 or XOC_3925 or XOC_3927 or XOC_4044.
- H(+) + CO(2) + reduced ferredoxin + acetyl-CoA(4-) <=> CoA + oxidized ferredoxin + pyruvate in the intracellular. pyruvate:ferredoxin 2-oxidoreductase (CoA-acetylating) (EC 1.2.7.-, 1.2.7.1), encoded by XOC_0489 or XOC_0491 or XOC_0492 or XOC_1751 or XOC_3925 or XOC_3927 or XOC_4044.
- pyruvate + ATP <=> H(+) + ADP + phosphoenolpyruvate in the intracellular. ATP:pyruvate 2-O-phosphotransferase (EC 2.7.1.40), encoded by XOC_3587 or XOC_2427 or XOC_2661.
- H2O + pyruvate + ATP <=> 2 H(+) + AMP + phosphoenolpyruvate + phosphate in the intracellular. ATP:pyruvate,water phosphotransferase (EC 2.7.9.2), encoded by XOC_2661 or XOC_3587.
- pyruvate + ribonucleoside triphosphate <=> ribonucleoside diphosphate + phosphoenolpyruvate in the intracellular. NTP:pyruvate O2-phosphotransferase (EC 2.7.1.40), encoded by XOC_3587 or XOC_2661.
- CO(2) + ADP + phosphoenolpyruvate <=> ATP + oxaloacetate in the intracellular. ATP:oxaloacetate carboxy-lyase (transphosphorylating;phosphoenolpyruvate-forming) (EC 4.1.1.49), encoded by XOC_0872.
- pyruvate + (S)-malate <=> (S)-lactate + oxaloacetate in the intracellular. (S)-Lactate:oxaloacetate oxidoreductase (EC 1.1.99.7), encoded by XOC_0160.
- 2 H(+) + pyruvate + 2 ferrocytochrome c <=> (S)-lactate + 2 ferricytochrome c in the intracellular. (S)-Lactate:ferricytochrome-c 2-oxidoreductase (EC 1.1.2.3), encoded by XOC_0160.
- H(+) + NADH(2-) + pyruvate <=> (S)-lactate + NAD(+) in the intracellular. (S)-Lactate:NAD+ oxidoreductase (EC 1.1.1.27), encoded by XOC_0160.
- H(+) + NADH(2-) + Enzyme N6-(lipoyl)lysine <=> dihydrolipoylprotein + NAD(+) in the intracellular. enzyme N6-(dihydrolipoyl)lysine:NAD+ oxidoreductase (EC 1.8.1.4), encoded by XOC_1751 or XOC_3925 or XOC_1752 or XOC_1753 or XOC_0489 or XOC_0491 or XOC_0492 or XOC_3927 or XOC_4044.
- H(+) + NADH(2-) + pyruvate <=> (R)-lactate + NAD(+) in the intracellular. (R)-Lactate:NAD+ oxidoreductase (EC 1.1.1.28), encoded by XOC_0827.
- H(+) + (R)-lactate + glutathione <=> (R)-S-lactoylglutathionate(1-) + H2O in the intracellular. (R)-S-Lactoylglutathione hydrolase (EC 3.1.2.6), encoded by XOC_1142.
- methylglyoxal + glutathione <=> (R)-S-lactoylglutathionate(1-) in the intracellular. (R)-S-Lactoylglutathione methylglyoxal-lyase (isomerizing) (EC 4.4.1.5), encoded by XOC_3896.
- H(+) + oxaloacetate + GTP <=> CO(2) + GDP(2-) + phosphoenolpyruvate in the intracellular. GTP:oxaloacetate carboxy-lyase (adding GTP;phosphoenolpyruvate-forming) (EC 4.1.1.32), encoded by XOC_0872.
- H(+) + CO(2) + phosphoenolpyruvate + IDP <=> ITP(3-) + oxaloacetate in the intracellular. ITP:oxaloacetate carboxy-lyase (adding ITP; phosphoenolpyruvate-forming) (EC 4.1.1.32, 4.1.1.49), encoded by XOC_0872.
- H(+) + oxaloacetate + NADPH <=> NADP(+) + (S)-malate in the intracellular. (S)-malate:NADP+ oxidoreductase (EC 1.1.1.299, 1.1.1.82), encoded by XOC_1069.
- succinate(2-) + Ubiquinone <=> Ubiquinol + fumarate(2-) in the intracellular. Succinate:ubiquinone oxidoreductase (EC 1.3.5.1), encoded by XOC_2600 or XOC_2602 or XOC_2603 or XOC_2604.

Subsystem: Pyruvate metabolism